One subsystem of Path2Models BMID000000141685, a genome-scale metabolic model of Vibrio furnissii (strain DSM 14383 / NCTC 11218): 20 reactions and 14 genes.
The model assigns no subsystems; reactions are grouped by the KEGG pathway of their KEGG reaction, so a group may be only a fragment of its pathway. Arrows are two-way because the pipeline did not curate directions.

- CoA + 3-oxohexanoyl-CoA <-> acetyl-CoA(4-) + butanoyl-CoA in the intracellular. butanoyl-CoA:acetyl-CoA C-butanoyltransferase (EC 2.3.1.155, 2.3.1.16, 2.3.1.9), encoded by vfu_B00320 or vfu_B01428.
- H(+) + NADH(2-) + 3-oxohexanoyl-CoA <-> (S)-3-hydroxyhexanoyl-CoA + NAD(+) in the intracellular. (S)-hydroxyhexanoyl-CoA:NAD+ oxidoreductase (EC 1.1.1.211, 1.1.1.35), encoded by vfu_A00358 or vfu_A02552.
- H2O + trans-hex-2-enoyl-CoA <-> (S)-3-hydroxyhexanoyl-CoA in the intracellular. (S)-Hydroxyhexanoyl-CoA hydro-lyase (EC 4.2.1.-, 4.2.1.17, 4.2.1.74), encoded by vfu_A00358 or vfu_A02552.
- H(+) + NADH(2-) + 3-oxooctanoyl-CoA <-> (S)-3-hydroxyoctanoyl-CoA + NAD(+) in the intracellular. (S)-hydroxyoctanoyl-CoA:NAD+ oxidoreductase (EC 1.1.1.211, 1.1.1.35), encoded by vfu_A00358 or vfu_A02552.
- H2O + trans-oct-2-enoyl-CoA <-> (S)-3-hydroxyoctanoyl-CoA in the intracellular. (S)-Hydroxyoctanoyl-CoA hydro-lyase (EC 4.2.1.17, 4.2.1.74), encoded by vfu_A00358 or vfu_A02552.
- H(+) + NADH(2-) + 3-oxodecanoyl-CoA <-> (S)-3-hydroxydecanoyl-CoA + NAD(+) in the intracellular. (S)-hydroxydecanoyl-CoA:NAD+ oxidoreductase (EC 1.1.1.211, 1.1.1.35), encoded by vfu_A00358 or vfu_A02552.
- H2O + trans-dec-2-enoyl-CoA <-> (S)-3-hydroxydecanoyl-CoA in the intracellular. (S)-Hydroxydecanoyl-CoA hydro-lyase (EC 4.2.1.17, 4.2.1.74), encoded by vfu_A00358 or vfu_A02552 or MetaCyc_GHFS_4475_MONOMER or MetaCyc_GHFS_4482_MONOMER or MetaCyc_GHFS_4483_MONOMER.
- H(+) + NADH(2-) + 3-oxolauroyl-CoA <-> (S)-3-hydroxylauroyl-CoA + NAD(+) in the intracellular. (S)-3-hydroxydodecanoyl-CoA:NAD+ oxidoreductase (EC 1.1.1.211, 1.1.1.35), encoded by vfu_A00358 or vfu_A02552.
- H2O + trans-dodec-2-enoyl-CoA(4-) <-> (S)-3-hydroxylauroyl-CoA in the intracellular. (S)-3-Hydroxydodecanoyl-CoA hydro-lyase (EC 4.2.1.17, 4.2.1.74), encoded by vfu_A00358 or vfu_A02552.
- H(+) + NADH(2-) + 3-oxotetradecanoyl-CoA <-> (S)-3-hydroxytetradecanoyl-CoA + NAD(+) in the intracellular. (S)-3-Hydroxytetradecanoyl-CoA:NAD+ oxidoreductase (EC 1.1.1.211, 1.1.1.35), encoded by vfu_A00358 or vfu_A02552.
- H2O + trans-tetradec-2-enoyl-CoA <-> (S)-3-hydroxytetradecanoyl-CoA in the intracellular. (S)-3-Hydroxytetradecanoyl-CoA hydro-lyase (EC 4.2.1.17, 4.2.1.74), encoded by vfu_A00358 or vfu_A02552.
- H(+) + NADH(2-) + 3-oxopalmitoyl-CoA(4-) <-> NAD(+) + (S)-3-hydroxypalmitoyl-CoA in the intracellular. (S)-3-Hydroxyhexadecanoyl-CoA:NAD+ oxidoreductase (EC 1.1.1.211, 1.1.1.35), encoded by vfu_A00358 or vfu_A02552.
- H2O + (E)-hexadec-2-enoyl-CoA <-> (S)-3-hydroxypalmitoyl-CoA in the intracellular. (S)-3-Hydroxyhexadecanoyl-CoA hydro-lyase (EC 4.2.1.17, 4.2.1.74), encoded by vfu_A00358 or vfu_A02552.
- H(+) + (E)-hexadec-2-enoyl-CoA + NADPH <-> NADP(+) + palmitoyl-CoA in the intracellular. hexadecanoyl-CoA:NADP+ trans-2-oxidoreductase (EC 1.3.1.38, 1.3.1.8), encoded by vfu_A01096.
- H(+) + NADPH + trans-tetradec-2-enoyl-CoA <-> myristoyl-CoA(4-) + NADP(+) in the intracellular. trans-Tetradec-2-enoyl-CoA reductase (EC 1.3.1.38, 1.3.1.8), encoded by vfu_A01096.
- H(+) + NADPH + trans-dodec-2-enoyl-CoA(4-) <-> lauroyl-CoA(4-) + NADP(+) in the intracellular. trans-Dodec-2-enoyl-CoA reductase (EC 1.3.1.38, 1.3.1.8), encoded by vfu_A01096.
- H(+) + trans-dec-2-enoyl-CoA + NADPH <-> decanoyl-CoA + NADP(+) in the intracellular. trans-Dec-2-enoyl-CoA reductase (EC 1.3.1.38, 1.3.1.8), encoded by vfu_A01096.
- H(+) + NADPH + trans-oct-2-enoyl-CoA <-> octanoyl-CoA(4-) + NADP(+) in the intracellular. trans-Oct-2-enoyl-CoA reductase (EC 1.3.1.38, 1.3.1.8), encoded by vfu_A01096.
- H(+) + NADPH + trans-hex-2-enoyl-CoA <-> NADP(+) + hexanoyl-CoA in the intracellular. trans-Hex-2-enoyl-CoA reductase (EC 1.3.1.38, 1.3.1.8), encoded by vfu_A01096.
- H2O + palmitoyl-CoA <-> H(+) + palmitate + CoA in the intracellular. Palmitoyl-CoA hydrolase (EC 3.1.2.2, 3.1.2.22), encoded by vfu_A02226 or vfu_A01413 or vfu_B01382 or vfu_A00813 or vfu_A02474 or MetaCyc_GHFS_1354_MONOMER.

Subsystem: Fatty acid elongation